Vitamin B6 metabolism in Desulfocurvibacter africanus subsp. africanus str. Walvis Bay
Subsystem of KBase model GCF_000212675.2, a genome-scale metabolic model of Desulfocurvibacter africanus subsp. africanus str. Walvis Bay. It holds 5 reactions and 6 genes.
The model file names no subsystems; reactions are grouped by the subsystem or pathway that their identifiers have in BiGG, VMH, KEGG or MetaCyc, so a group may be only a fragment of its pathway.

- 1-deoxy-D-xylulose5-phosphate + 3-Amino-2-oxopropyl phosphate → 2 H2O + Phosphate + H+ + Pyridoxine phosphate in the cytosol. pyridoxine 5'-phosphate synthase (EC 2.6.99.2), encoded by DESAF_RS13625.
- H2O + NAD + D-Erythrose4-phosphate → NADH + 2 H+ + 4-Phosphoerythronate in the cytosol. D-erythrose 4-phosphate:NAD+ oxidoreductase (EC 1.2.1.72), encoded by DESAF_RS00925 and DESAF_RS04070 and DESAF_RS11990.
- NAD + 4-(Phosphonooxy)-threonine ⇌ NADH + H+ + 2-Amino-3-oxo-4-phosphonooxybutyrate in the cytosol. NAD-dependent threonine 4-phosphate dehydrogenase (EC 1.1.1.262), encoded by DESAF_RS00710.
- H2O + 4-(Phosphonooxy)-threonine → Phosphate + 4-Hydroxy-L-threonine in the cytosol. O-Phospho-4-hydroxy-L-threonine phospho-lyase (adding water) (EC 4.2.3.1), encoded by DESAF_RS16060.
- L-Glutamine + Glyceraldehyde3-phosphate + D-Ribulose5-phosphate → 3 H2O + Phosphate + Pyridoxal phosphate + L-Glutamate + H+ in the cytosol. Pyridoxal 5-phosphate synthase, no gene assigned.

Genes: DESAF_RS13625, DESAF_RS00925, DESAF_RS04070, DESAF_RS11990, DESAF_RS00710, DESAF_RS16060